One subsystem of KBase model GCF_001653755.1, a genome-scale metabolic model of Dokdonia donghaensis DSW-1: 3 reactions and 8 genes.
The model file names no subsystems; reactions are grouped by the subsystem or pathway that their identifiers have in BiGG, VMH, KEGG or MetaCyc, so a group may be only a fragment of its pathway.

- NAD + (S)-3-Hydroxybutyryl-CoA <=> NADH + H+ + Acetoacetyl-CoA in the cytosol. (S)-3-Hydroxybutanoyl-CoA:NAD+ oxidoreductase (EC 1.1.1.211, 1.1.1.35), encoded by I597_RS05505 and I597_RS11070.
- 2 Acetyl-CoA <=> CoA + Acetoacetyl-CoA in the cytosol. Acetyl-CoA:acetyl-CoA C-acetyltransferase (EC 2.3.1.9), encoded by (I597_RS11075 and I597_RS05515) or (I597_RS11075 and I597_RS10380 and I597_RS05515).
- (S)-3-Hydroxybutyryl-CoA <=> H2O + Crotonyl-CoA in the cytosol. (S)-3-Hydroxybutanoyl-CoA hydro-lyase (EC 4.2.1.-, 4.2.1.17, 4.2.1.55), encoded by I597_RS09140 and I597_RS05495 and I597_RS02540.

Genes: I597_RS05505, I597_RS11070, I597_RS11075, I597_RS05515, I597_RS10380, I597_RS09140, I597_RS05495, I597_RS02540

Subsystem: Fatty Acid Degradation